A KEGG organism pathway
Organism: Clostridium botulinum BKT015925 (Prokaryotes > Bacteria > Clostridia > Clostridium)
The steps and any description are KEGG's general ones. This genome's genes are matched to them by orthology.

Reaction sequence 1:
1. Acetyl-CoA <=> Acetyl phosphate. Acetyl-CoA + Orthophosphate <=> CoA + Acetyl phosphate (R00230, EC 2.3.1.8). Catalysed by phosphate acetyltransferase: eutD (CbC4_1483).
2. Acetyl phosphate <=> Acetate. ATP + Acetate <=> ADP + Acetyl phosphate (R00315, EC 2.7.2.1). Catalysed by acetate kinase: ackA (CbC4_1482).

Name of this pathway: Taurine and hypotaurine metabolism - Clostridium botulinum BKT015925
KEGG pathway cbn00430
Class: Metabolism > Metabolism of other amino acids

Modules complete in this genome:
Phosphate acetyltransferase-acetate kinase pathway, acetyl-CoA => acetate (M00579)
